AGORA2 Escherichia coli 174750: Beta-alanine metabolism
Organism: Escherichia coli 174750
8 reactions and 19 genes.

reaction | equation | compartment | EC | gene rule | PMID
Aminobutyraldehyde Dehydrogenase | 4-Aminobutanal + Water + Nicotinamide adenine dinucleotide → 4-Aminobutanoate + 2 proton + Nicotinamide adenine dinucleotide - reduced | cytosol | 1.2.1.-, 1.2.1.19, 1.2.1.3 | (WP_000183980.1 or WP_001065571.1 or WP_001075690.1 or WP_000153502.1 or WP_004015744.1) or EC174750_RS15310 or (EC174750_RS05030 or WP_000799956.1) or EC174750_RS15440 | -
4-Aminobutyraldehyde:nad[c]+ oxidoreductase | 4-Aminobutanal + Water + Nicotinamide adenine dinucleotide phosphate ⇌ 4-Aminobutanoate + 2 proton + Nicotinamide adenine dinucleotide phosphate - reduced | cytosol | 1.2.1.3 | WP_004015744.1 or WP_000153502.1 or WP_001065571.1 or WP_000183980.1 or WP_001075690.1 | -
Aspartate 1-Decarboxylase | L-aspartate + proton → beta-alanine + Carbon dioxide | cytosol | 4.1.1.11, 4.1.1.15 | 1125634.3.651.peg | -
beta-Alanyl-N(pai)-methyl-L-histidine hydrolase | Anserine + Water ⇌ 3-Methylhistidine + beta-alanine | cytosol | - | WP_000444561.1 | -
N-(D-1-carboxyethyl)-beta-alanine:NAD+ oxidoreductase(beta-alanine-forming) | beta-Alanopine + Water + Nicotinamide adenine dinucleotide ⇌ beta-alanine + proton + Nicotinamide adenine dinucleotide - reduced + Pyruvate | cytosol | - | EC174750_RS21620 or EC174750_RS0124595 or WP_001487721.1 | -
N-Acetyl-beta-alanine amidohydrolase | Water + N-Acetyl-beta-alanine ⇌ Acetate + beta-alanine | cytosol | - | WP_000271170.1 or EC174750_RS18850 or WP_001556258.1 | -
beta-Alanyl-CoA cmmonia-lyase | beta-Alanyl-CoA ⇌ proton + Ammonium + acryloyl-CoA(4-) | cytosol | - | WP_001230087.1 or EC174750_RS02335 | -
Beta-Aminopropion Aldehyde:NAD+ Oxidoreductase | beta-Aminopropion aldehyde + Water + Nicotinamide adenine dinucleotide → beta-alanine + 2 proton + Nicotinamide adenine dinucleotide - reduced | cytosol | - | (WP_000183980.1 or WP_001075690.1 or WP_001065571.1 or WP_000153502.1 or WP_004015744.1) or EC174750_RS15440 | -

Genes: WP_000183980.1, WP_001065571.1, WP_001075690.1, WP_000153502.1, WP_004015744.1, EC174750_RS15310, EC174750_RS05030, WP_000799956.1, EC174750_RS15440, 1125634.3.651.peg, WP_001230087.1, EC174750_RS02335, WP_000444561.1, EC174750_RS21620, EC174750_RS0124595, WP_001487721.1, WP_000271170.1, EC174750_RS18850, WP_001556258.1